Arginine and proline metabolism in Prochlorococcus marinus (strain NATL1A)
Subsystem of Path2Models BMID000000141506, a genome-scale metabolic model of Prochlorococcus marinus (strain NATL1A). It holds 38 reactions and 26 genes.
The model assigns no subsystems; reactions are grouped by the KEGG pathway of their KEGG reaction, so a group may be only a fragment of its pathway. Arrows are two-way because the pipeline did not curate directions.

reaction | equation | compartment | EC | gene rule | PMID
MNXR782_i: 2-(Nomega-L-arginino)succinate arginine-lyase (fumarate-forming) | L-argininium(1+) + fumarate(2-) ⇌ (N(omega)-L-arginino)succinate(1-) | intracellular | 4.3.2.1 | NATL1_00111 | -
MNXR783_i: L-Citrulline:L-aspartate ligase (AMP-forming) | H(+) + diphosphate(3-) + AMP + (N(omega)-L-arginino)succinate(1-) ⇌ L-citrulline zwitterion + ATP + L-aspartate(1-) | intracellular | 6.3.4.5 | NATL1_21901 | -
MNXR3940_i: Carbamoyl-phosphate:L-ornithine carbamoyltransferase | H(+) + L-citrulline zwitterion + phosphate ⇌ L-ornithinium(1+) + carbamoyl phosphate(2-) | intracellular | 2.1.3.3 | NATL1_16811 | -
MNXR33559_i: N2-Acetyl-L-ornithine:L-glutamate N-acetyltransferase | L-ornithinium(1+) + N-acetyl-L-glutamate(2-) ⇌ N(2)-acetyl-L-ornithine zwitterion + L-glutamate | intracellular | 2.3.1.35 | NATL1_00641 | -
MNXR30610_i: N2-Acetyl-L-ornithine:2-oxoglutarate aminotransferase | 2-oxoglutarate + N(2)-acetyl-L-ornithine zwitterion ⇌ 2-acetamido-5-oxopentanoate + L-glutamate | intracellular | 2.6.1.11 | NATL1_17211 | -
MNXR571_i: N-acetyl-L-glutamate-5-semialdehyde:NADP+ 5-oxidoreductase (phosphrylating) | H(+) + N-acetyl-L-gamma-glutamyl phosphate(3-) + NADPH ⇌ 2-acetamido-5-oxopentanoate + NADP(+) + phosphate | intracellular | 1.2.1.38 | NATL1_09911 | -
MNXR55820_i: L-Proline:NADP+ 5-oxidoreductase | 2 H(+) + (S)-1-pyrroline-5-carboxylate + NADPH ⇌ L-proline + NADP(+) | intracellular | 1.5.1.2 | NATL1_04481 | -
MNXR3012_i: trans-4-Hydroxy-L-proline:NADP+ 5-oxidoreductase | H(+) + H(+) + NADPH + 1-pyrroline-3-hydroxy-5-carboxylate ⇌ NADP(+) + trans-4-hydroxy-L-proline zwitterion | intracellular | 1.5.1.12, 1.5.1.2 | NATL1_04481 | -
MNXR3011_i: trans-4-Hydroxy-L-proline:NAD+ 5-oxidoreductase | H(+) + H(+) + NADH(2-) + 1-pyrroline-3-hydroxy-5-carboxylate ⇌ NAD(+) + trans-4-hydroxy-L-proline zwitterion | intracellular | 1.5.1.12, 1.5.1.2 | NATL1_04481 | -
MNXR59472_i: trans-4-Hydroxy-L-proline:(acceptor) oxidoreductase | H(+) + FADH2 + 1-pyrroline-3-hydroxy-5-carboxylate ⇌ trans-4-hydroxy-L-proline zwitterion + FAD | intracellular | 1.5.-.-, 1.5.1.12, 1.5.99.8 | NATL1_04481 | -
MNXR4062_i: L-Proline:NAD+ 5-oxidoreductase | H(+) + H(+) + NADH(2-) + (S)-1-pyrroline-5-carboxylate ⇌ L-proline + NAD(+) | intracellular | 1.5.1.2, 1.5.99.8 | NATL1_04481 | -
MNXR337_i: 4-aminobutanal:NAD+ 1-oxidoreductase | H2O + 4-ammoniobutanal + NAD(+) ⇌ 2 H(+) + NADH(2-) + 4-aminobutanoate | intracellular | 1.2.1.-, 1.2.1.19, 1.2.1.3 | NATL1_04241 | -
MNXR14923_i: 4-Aminobutyraldehyde:NAD+ oxidoreductase | H2O + 4-ammoniobutanal + NADP(+) ⇌ 2 H(+) + 4-aminobutanoate + NADPH | intracellular | 1.2.1.3 | NATL1_04241 | -
MNXR3689_i: N4-Acetylaminobutanal:NAD+ oxidoreductase | 2 H(+) + NADH(2-) + 4-acetamidobutanoate ⇌ 4-acetamidobutanal + H2O + NAD(+) | intracellular | 1.2.1.3 | NATL1_04241 | -
MNXR32818_i: L-glutamate:NAD+ oxidoreductase (deaminating) | H2O + NAD(+) + L-glutamate ⇌ H(+) + NADH(2-) + NH4(+) + 2-oxoglutarate | intracellular | 1.4.1.2, 1.4.1.3, 1.4.1.4 | NATL1_07311 | -
MNXR59766_i: L-erythro-4-hydroxyglutamate:2-oxoglutarate aminotransferase | 2-oxoglutarate + 4-hydroxy-L-glutamate(1-) ⇌ L-glutamate + D-4-hydroxy-2-oxoglutarate | intracellular | 2.6.1.1, 2.6.1.23 | NATL1_07311 | -
MNXR56317_i: D-4-Hydroxy-2-oxoglutarate glyoxylate-lyase | pyruvate + glyoxylate ⇌ D-4-hydroxy-2-oxoglutarate | intracellular | 4.1.1.3, 4.1.2.14, 4.1.3.16 | NATL1_03051 | -
MNXR59767_i: D-Aspartate:2-oxoglutarate aminotransferase | 4-hydroxy-L-glutamate(1-) + oxaloacetate ⇌ D-4-hydroxy-2-oxoglutarate + D-aspartate(1-) | intracellular | 2.6.1.21 | NATL1_07311 | -
MNXR32767_i: L-Glutamate:ammonia ligase (ADP-forming) | H(+) + L-glutamine zwitterion + ADP + phosphate ⇌ NH4(+) + ATP + L-glutamate | intracellular | 6.3.1.2 | NATL1_07731 | -
MNXR30582_i: acetyl-CoA:L-glutamate N-acetyltransferase | H(+) + CoA + N-acetyl-L-glutamate(2-) ⇌ acetyl-CoA(4-) + L-glutamate | intracellular | 2.1.4.1, 2.3.1.1 | NATL1_00641 | -
MNXR32778_i: ATP:L-glutamate 5-phosphotransferase | ATP + L-glutamate ⇌ L-gamma-glutamyl phosphate(2-) + ADP | intracellular | 2.7.2.11 | NATL1_08281 | -
MNXR2454_i: L-glutamate-5-semialdehyde:NADP+ 5-oxidoreductase (phosphorylating) | H(+) + L-gamma-glutamyl phosphate(2-) + NADPH ⇌ L-glutamic 5-semialdehyde zwitterion + NADP(+) + phosphate | intracellular | 1.2.1.41 | NATL1_06461 | -
MNXR33333_i: L-Glutamate:NADP+ oxidoreductase (deaminating) | H2O + NADP(+) + L-glutamate ⇌ H(+) + NH4(+) + 2-oxoglutarate + NADPH | intracellular | 1.4.1.13, 1.4.1.2, 1.4.1.3, 1.4.1.4 | NATL1_07311 | -
MNXR5297_i: Urea amidohydrolase | 2 H(+) + urea + H2O ⇌ CO(2) + 2 NH4(+) | intracellular | 3.5.1.5 | NATL1_19241 or NATL1_19251 or NATL1_19261 | -
MNXR484_i: S-adenosyl-L-methionine carboxy-lyase [(5-deoxy-5-adenosyl)(3-aminopropyl)methylsulfonium-forming] | H(+) + S-adenosyl-L-methionine ⇌ CO(2) + S-adenosylmethioninaminium | intracellular | 4.1.1.50 | NATL1_20181 | -
MNXR4892_i: S-adenosylmethioninamine:putrescine 3-aminopropyltransferase | H(+) + spermidine(3+) + 5'-S-methyl-5'-thioadenosine ⇌ putrescine + S-adenosylmethioninaminium | intracellular | 2.5.1.16 | NATL1_21581 | -
MNXR4895_i: S-adenosylmethioninamine:spermidine 3-aminopropyltransferase | H(+) + 5'-S-methyl-5'-thioadenosine + spermine(4+) ⇌ spermidine(3+) + S-adenosylmethioninaminium | intracellular | 2.5.1.16, 2.5.1.22 | NATL1_21581 | -
MNXR558_i: Agmatine amidinohydrolase | H2O + agmatinium(2+) ⇌ urea + putrescine | intracellular | 3.5.3.11 | NATL1_21591 | -
MNXR778_i: L-arginine carboxy-lyase (agmatine-forming) | H(+) + L-argininium(1+) ⇌ CO(2) + agmatinium(2+) | intracellular | 4.1.1.19 | NATL1_00591 | -
MNXR5481_i: Creatinine iminohydrolase | H(+) + creatinine + H2O ⇌ NH4(+) + N-methylhydantoin | intracellular | 3.5.4.1, 3.5.4.21 | NATL1_07751 or NATL1_17241 | -
MNXR32746_i: L-Glutamine amidohydrolase | H2O + L-glutamine zwitterion ⇌ NH4(+) + L-glutamate | intracellular | 1.4.1.13, 1.4.7.1, 3.5.1.2, 3.5.1.38, 4.3.3.6, 6.3.5.4, 6.3.5.5 | NATL1_07731 | -
MNXR59113_i: R00135 | H2O + a peptide ⇌ L-proline + a peptide | intracellular | 3.4.11.5 | NATL1_12631 | -
MNXR56693_i: L-proline:(acceptor) oxidoreductase | H(+) + AH2 + (S)-1-pyrroline-5-carboxylate ⇌ L-proline + an oxidized electron acceptor | intracellular | 1.5.99.8 | NATL1_04481 | -
MNXR437_i: N2-Acetyl-L-ornithine amidohydrolase | H2O + N(2)-acetyl-L-ornithine zwitterion ⇌ L-ornithinium(1+) + acetate | intracellular | 3.5.1.14, 3.5.1.16 | NATL1_00641 | -
MNXR382_i: ATP:N-acetyl-L-glutamate 5-phosphotransferase | ATP + N-acetyl-L-glutamate(2-) ⇌ N-acetyl-L-gamma-glutamyl phosphate(3-) + ADP | intracellular | 2.7.2.8 | NATL1_05571 | -
MNXR1789_i: D-Proline:oxygen oxidoreductase | H(+) + hydrogen peroxide + 1-pyrroline-2-carboxylate ⇌ dioxygen + D-proline zwitterion | intracellular | 1.4.3.3 | NATL1_21851 | -
MNXR5468_i: cis-4-Hydroxy-D-proline:oxygen oxidoreductase (deaminating) | H(+) + 4-hydroxy-1-pyrroline-2-carboxylate + hydrogen peroxide ⇌ cis-4-hydroxy-D-proline zwitterion + dioxygen | intracellular | 1.4.3.3 | NATL1_21851 | -
MNXR6028_i: Creatinine amidohydrolase | creatinine + H2O ⇌ creatine zwitterion | intracellular | 3.5.2.10 | NATL1_05871 | -